One subsystem of Lreu_LR3 (Lactobacillus_reuteri_MM41A_GEM), a genome-scale metabolic model of Limosilactobacillus reuteri: 4 reactions and 7 genes.
The model file names no subsystems; reactions are grouped by the subsystem or pathway that their identifiers have in BiGG, VMH, KEGG or MetaCyc, so a group may be only a fragment of its pathway.

1. Allantoinase, EC 3.5.2.5
   Allantoin + H2O → Allantoate + H+  (cytosol)
   Genes: DKZ29_05170

2. Carbamate kinase, EC 2.7.2.2
   ATP + CO2 + Ammonium ⇌ ADP + Carbamoyl phosphate + 2 H+  (cytosol)
   Genes: LLMG_RS11580_missing or DKZ29_10395

3. nitrate reductase NADH
   H+ [cytosol] + Nicotinamide adenine dinucleotide - reduced [cytosol] + Nitrate [default] → H2O [cytosol] + Nicotinamide adenine dinucleotide [cytosol] + Nitrite [default]
   Genes: DKZ29_08380 and DKZ29_08385 and DKZ29_08390 and DKZ29_08395

4. nitrate reductase NADPH
   H+ [cytosol] + Nicotinamide adenine dinucleotide phosphate - reduced [cytosol] + Nitrate [default] → H2O [cytosol] + Nicotinamide adenine dinucleotide phosphate [cytosol] + Nitrite [default]
   Genes: DKZ29_08380 and DKZ29_08385 and DKZ29_08390 and DKZ29_08395

Subsystem: Nitrogen metabolism